Pathway: Metabolic pathways - Gordonia sihwensis (part 3 of 8)
KEGG pathway gsi01100
Organism: Gordonia sihwensis (Prokaryotes > Bacteria > Actinomycetota > Gordonia)
The steps and any description are KEGG's general ones. This genome's genes are matched to them by orthology.

Lycopene biosynthesis, geranylgeranyl-PP => lycopene (module M00097, complete in this genome):
12) all-trans-Neurosporene <=> Lycopene. all-trans-Neurosporene + Reduced acceptor + Oxygen <=> Lycopene + Acceptor + 2 H2O (R04800, EC 1.3.99.26, 1.3.99.31). Catalysed by phytoene desaturase: crtI.

Mycolic acid biosynthesis, meromycolic acid + alpha-carboxyacyl-CoA + trehalose => TMM => TDM/mAGP/GMM (module M00887, complete in this genome):
1) Very-long-chain acyl-CoA <=> Very-long-chain alpha-carboxyacyl-CoA. ATP + Very-long-chain acyl-CoA + HCO3- <=> ADP + Orthophosphate + Very-long-chain alpha-carboxyacyl-CoA (R13256, EC 6.4.1.-). Catalysed by acetyl-CoA/propionyl-CoA/long-chain acyl-CoA carboxylase, biotin carboxylase, biotin carboxyl carrier protein: P5P27_05465; long-chain acyl-CoA carboxylase carboxyl transferase subunit: P5P27_20080; propionyl-CoA/long-chain acyl-CoA carboxylase carboxyl transferase subunit: P5P27_05500; acyl-CoA carboxylase epsilon subunit: P5P27_05495.
2) New starting compound: Meromycolic acid <=> Meromycoloyl-[acp Pks13]. ATP + Meromycolic acid + Acyl-carrier protein <=> AMP + Diphosphate + Meromycoloyl-[acp Pks13] (R13274, EC 6.2.1.-). Catalysed by fatty acyl-AMP ligase FadD32: fadD32 (P5P27_20070).
3) Meromycoloyl-[acp Pks13] + Very-long-chain alpha-carboxyacyl-CoA + alpha,alpha-Trehalose <=> Trehalose mycolic-beta-ketoester. Meromycoloyl-[acp] + Very-long-chain alpha-carboxyacyl-CoA + alpha,alpha-Trehalose <=> Trehalose mycolic-beta-ketoester + CoA + CO2 + Acyl-carrier protein (R13275). Catalysed by polyketide synthase 13: pks13 (P5P27_20075).
4) Trehalose mycolic-beta-ketoester <=> Trehalose monomycolate. Trehalose monomycolate + NADP+ <=> Trehalose mycolic-beta-ketoester + NADPH + H+ (R13276). Catalysed by mycolic acid reductase: cmrA (P5P27_07070).
5) Trehalose monomycolate <=> Trehalose dimycolate. 2 Trehalose monomycolate <=> alpha,alpha-Trehalose + Trehalose dimycolate (R13277, EC 2.3.1.122). Catalysed by diacylglycerol O-acyltransferase / trehalose O-mycolyltransferase / mycolyltransferase Ag85: P5P27_01995, P5P27_08610, P5P27_18485, P5P27_20045, P5P27_20050.
6) From the product of step 4: Trehalose monomycolate <=> mAGP. Trehalose monomycolate + AGP <=> alpha,alpha-Trehalose + mAGP (R13278, EC 2.3.1.-). Catalysed by diacylglycerol O-acyltransferase / trehalose O-mycolyltransferase / mycolyltransferase Ag85: P5P27_01995, P5P27_08610, P5P27_18485, P5P27_20045, P5P27_20050.
7) From the product of step 4: Trehalose monomycolate + D-Glucose <=> Glucose monomycolate. Trehalose monomycolate + D-Glucose <=> alpha,alpha-Trehalose + Glucose monomycolate (R13280, EC 2.3.1.-). Catalysed by diacylglycerol O-acyltransferase / trehalose O-mycolyltransferase / mycolyltransferase Ag85: P5P27_01995, P5P27_08610, P5P27_18485, P5P27_20045, P5P27_20050.

Guanine ribonucleotide biosynthesis, IMP => GDP,GTP (module M00050, complete in this genome):
1) IMP <=> Xanthosine 5'-phosphate. IMP + NAD+ + H2O <=> Xanthosine 5'-phosphate + NADH + H+ (R01130, EC 1.1.1.205). Catalysed by IMP dehydrogenase: guaB (P5P27_04890), P5P27_04895.
2) Xanthosine 5'-phosphate <=> GMP. ATP + Xanthosine 5'-phosphate + Ammonia <=> AMP + Diphosphate + GMP (R01230, EC 6.3.5.2). Catalysed by GMP synthase (glutamine-hydrolysing): guaA (P5P27_05000). Alternatively: ATP + Xanthosine 5'-phosphate + L-Glutamine + H2O <=> AMP + Diphosphate + GMP + L-Glutamate (R01231, EC 6.3.5.2). Catalysed by GMP synthase (glutamine-hydrolysing): guaA.
3) GMP <=> GDP. ATP + GMP <=> ADP + GDP (R00332, EC 2.7.4.8). Catalysed by guanylate kinase: gmk (P5P27_08885).
4) GDP <=> GTP. ATP + GDP <=> ADP + GTP (R00330, EC 2.7.4.6). Catalysed by nucleoside-diphosphate kinase: ndk.

Pyrimidine ribonucleotide biosynthesis, UMP => UDP/UTP,CDP/CTP (module M00052, complete in this genome):
1) UMP <=> UDP. ATP + UMP <=> ADP + UDP (R00158, EC 2.7.4.22). Catalysed by uridylate kinase: pyrH (P5P27_07630).
2) UDP <=> UTP. ATP + UDP <=> ADP + UTP (R00156, EC 2.7.4.6). Catalysed by nucleoside-diphosphate kinase: ndk.
3) UTP <=> CTP. ATP + UTP + Ammonia <=> ADP + Orthophosphate + CTP (R00571, EC 6.3.4.2). Catalysed by CTP synthase: P5P27_10535. Alternatively: ATP + UTP + L-Glutamine + H2O <=> ADP + Orthophosphate + CTP + L-Glutamate (R00573, EC 6.3.4.2). Catalysed by CTP synthase: P5P27_10535.
4) CTP <=> CDP. ATP + CDP <=> ADP + CTP (R00570, EC 2.7.4.6). Catalysed by nucleoside-diphosphate kinase: ndk.

Ectoine biosynthesis, aspartate => ectoine (module M00033, complete in this genome):
1) L-Aspartate <=> 4-Phospho-L-aspartate. Reaction R00480 (P5P27_17905), as in step 1 of module M00016.
2) 4-Phospho-L-aspartate <=> L-Aspartate 4-semialdehyde. Reaction R02291 (P5P27_17900), as in step 2 of module M00016.
3) L-Aspartate 4-semialdehyde <=> L-2,4-Diaminobutanoate. L-Glutamate + L-Aspartate 4-semialdehyde <=> 2-Oxoglutarate + L-2,4-Diaminobutanoate (R06977, EC 2.6.1.76). Catalysed by diaminobutyrate-2-oxoglutarate transaminase: ectB (P5P27_07400).
4) L-2,4-Diaminobutanoate <=> N(gamma)-Acetyldiaminobutyrate. L-2,4-Diaminobutanoate + Acetyl-CoA <=> N(gamma)-Acetyldiaminobutyrate + CoA (R06978, EC 2.3.1.178). Catalysed by L-2,4-diaminobutyric acid acetyltransferase: ectA (P5P27_07405).
5) N(gamma)-Acetyldiaminobutyrate <=> Ectoine. N(gamma)-Acetyldiaminobutyrate <=> H2O + Ectoine (R06979, EC 4.2.1.108). Catalysed by L-ectoine synthase: P5P27_07395.

NAD biosynthesis, aspartate => quinolinate => NAD (module M00115, complete in this genome):
1) L-Aspartate <=> Iminoaspartate. L-Aspartate + Oxygen <=> Iminoaspartate + Hydrogen peroxide (R00481, EC 1.4.3.16). Catalysed by L-aspartate oxidase: nadB (P5P27_18460).
2) Iminoaspartate <=> Quinolinate. Quinolinate + 2 H2O + Orthophosphate <=> Iminoaspartate + Glycerone phosphate (R04292, EC 2.5.1.72). Catalysed by quinolinate synthase: nadA (P5P27_11065).
3) Quinolinate <=> Nicotinate D-ribonucleotide. Nicotinate D-ribonucleotide + Diphosphate + CO2 <=> Quinolinate + 5-Phospho-alpha-D-ribose 1-diphosphate (R03348, EC 2.4.2.19). Catalysed by nicotinate-nucleotide pyrophosphorylase (carboxylating): nadC (P5P27_11060).
4) Nicotinate D-ribonucleotide <=> Deamino-NAD+. ATP + Nicotinate D-ribonucleotide <=> Diphosphate + Deamino-NAD+ (R03005, EC 2.7.7.18). Catalysed by nicotinate-nucleotide adenylyltransferase: nadD (P5P27_13185).
5) Deamino-NAD+ <=> NAD+. ATP + Deamino-NAD+ + L-Glutamine + H2O <=> AMP + Diphosphate + NAD+ + L-Glutamate (R00257, EC 6.3.5.1). Catalysed by NAD+ synthase (glutamine-hydrolysing): P5P27_02330.

Coenzyme A biosynthesis, pantothenate => CoA (module M00120, complete in this genome):
1) Pantothenate <=> D-4'-Phosphopantothenate. ATP + Pantothenate <=> ADP + D-4'-Phosphopantothenate (R03018, EC 2.7.1.33). Catalysed by type I pantothenate kinase: coaA (P5P27_04240); type III pantothenate kinase: P5P27_16405.
2) D-4'-Phosphopantothenate <=> (R)-4'-Phosphopantothenoyl-L-cysteine. CTP + D-4'-Phosphopantothenate + L-Cysteine <=> CMP + Diphosphate + (R)-4'-Phosphopantothenoyl-L-cysteine (R04231, EC 6.3.2.5). Catalysed by phosphopantothenoylcysteine decarboxylase / phosphopantothenate---cysteine ligase: coaBC (P5P27_08895).
3) (R)-4'-Phosphopantothenoyl-L-cysteine <=> Pantetheine 4'-phosphate. (R)-4'-Phosphopantothenoyl-L-cysteine <=> Pantetheine 4'-phosphate + CO2 (R03269, EC 4.1.1.36). Catalysed by phosphopantothenoylcysteine decarboxylase / phosphopantothenate---cysteine ligase: coaBC.
4) Pantetheine 4'-phosphate <=> Dephospho-CoA. ATP + Pantetheine 4'-phosphate <=> Diphosphate + Dephospho-CoA (R03035, EC 2.7.7.3). Catalysed by pantetheine-phosphate adenylyltransferase: coaD (P5P27_07420).
5) Dephospho-CoA <=> CoA. ATP + Dephospho-CoA <=> ADP + CoA (R00130, EC 2.7.1.24). Catalysed by dephospho-CoA kinase: coaE (P5P27_10790).

Biotin biosynthesis, pimeloyl-ACP/CoA => biotin (module M00123, complete in this genome):
1) Pimeloyl-[acyl-carrier protein] <=> 8-Amino-7-oxononanoate. Pimeloyl-[acyl-carrier protein] + L-Alanine <=> 8-Amino-7-oxononanoate + Acyl-carrier protein + CO2 (R10124, EC 2.3.1.47). Catalysed by 8-amino-7-oxononanoate synthase: P5P27_11095.
2) New starting compound: Pimeloyl-CoA <=> 8-Amino-7-oxononanoate. Pimeloyl-CoA + L-Alanine <=> 8-Amino-7-oxononanoate + CoA + CO2 (R03210, EC 2.3.1.47). Catalysed by 8-amino-7-oxononanoate synthase: P5P27_11095.
3) 8-Amino-7-oxononanoate <=> 7,8-Diaminononanoate. S-Adenosyl-L-methionine + 8-Amino-7-oxononanoate <=> S-Adenosyl-4-methylthio-2-oxobutanoate + 7,8-Diaminononanoate (R03231, EC 2.6.1.62). Catalysed by adenosylmethionine---8-amino-7-oxononanoate aminotransferase: P5P27_11100.
4) 7,8-Diaminononanoate <=> Dethiobiotin. ATP + 7,8-Diaminononanoate + CO2 <=> ADP + Orthophosphate + Dethiobiotin (R03182, EC 6.3.3.3). Catalysed by dethiobiotin synthetase: bioD (P5P27_11090).
5) Dethiobiotin <=> Biotin. Dethiobiotin + Sulfur donor + 2 S-Adenosyl-L-methionine + 2 e- + 2 H+ <=> Biotin + 2 L-Methionine + 2 5'-Deoxyadenosine (R01078, EC 2.8.1.6). Catalysed by biotin synthase: bioB (P5P27_11085).

Assimilatory sulfate reduction, sulfate => H2S (module M00176, complete in this genome):
1) Sulfate <=> Adenylyl sulfate. ATP + Sulfate <=> Diphosphate + Adenylyl sulfate (R00529, EC 2.7.7.4). Catalysed by bifunctional enzyme CysN/CysC: cysC (P5P27_15695); sulfate adenylyltransferase subunit 1: P5P27_13075; sulfate adenylyltransferase subunit 2: cysD (P5P27_13070), cysD (P5P27_15700).
2) Adenylyl sulfate <=> 3'-Phosphoadenylyl sulfate. ATP + Adenylyl sulfate <=> ADP + 3'-Phosphoadenylyl sulfate (R00509, EC 2.7.1.25). Catalysed by bifunctional enzyme CysN/CysC: cysC.
3) 3'-Phosphoadenylyl sulfate <=> Sulfite. Thioredoxin + 3'-Phosphoadenylyl sulfate <=> Thioredoxin disulfide + Sulfite + Adenosine 3',5'-bisphosphate (R02021, EC 1.8.4.8). Catalysed by phosphoadenosine phosphosulfate reductase: P5P27_13065.
4) Sulfite <=> Hydrogen sulfide. Hydrogen sulfide + 3 NADP+ + 3 H2O <=> Sulfite + 3 NADPH + 3 H+ (R00858, EC 1.8.1.2). Catalysed by sulfite reductase (NADPH) flavoprotein alpha-component: P5P27_05825, P5P27_07130. Alternatively: Hydrogen sulfide + 6 Oxidized ferredoxin + 3 H2O <=> Sulfite + 6 Reduced ferredoxin + 6 H+ (R00859, EC 1.8.7.1). Catalysed by sulfite reductase (ferredoxin): P5P27_13060.

Galactofuranan biosynthesis, decaprenyl phosphate + UDP-GlcNAc (+ dTDP-Rha/UDP-Galf) => GL-5 (module M00888, complete in this genome):
1) Decaprenol phosphate + UDP-N-acetyl-D-glucosamine <=> GlcNAc-pyrophosphoryldecaprenol. UDP-N-acetyl-D-glucosamine + Decaprenol phosphate <=> UMP + GlcNAc-pyrophosphoryldecaprenol (R12075, EC 2.7.8.35). Catalysed by UDP-GlcNAc:undecaprenyl-phosphate/decaprenyl-phosphate GlcNAc-1-phosphate transferase: P5P27_05855.
2) GlcNAc-pyrophosphoryldecaprenol + dTDP-L-rhamnose <=> Rhamnosyl-N-acetyl-glucosaminyl-decaprenyl diphosphate. dTDP-L-rhamnose + GlcNAc-pyrophosphoryldecaprenol <=> dTDP + Rhamnosyl-N-acetyl-glucosaminyl-decaprenyl diphosphate (R12077, EC 2.4.1.289). Catalysed by N-acetylglucosaminyl-diphospho-decaprenol L-rhamnosyltransferase: P5P27_05610.
3) Rhamnosyl-N-acetyl-glucosaminyl-decaprenyl diphosphate + UDP-alpha-D-galactofuranose <=> Glycolipid 3. UDP-alpha-D-galactofuranose + Rhamnosyl-N-acetyl-glucosaminyl-decaprenyl diphosphate <=> UDP + Glycolipid 3 (R12078, EC 2.4.1.287). Catalysed by rhamnopyranosyl-N-acetylglucosaminyl-diphospho-decaprenol beta-1,3/1,4-galactofuranosyltransferase: P5P27_00055.
4) Glycolipid 3 <=> Glycolipid 4. UDP-alpha-D-galactofuranose + Glycolipid 3 <=> UDP + Glycolipid 4 (R12079, EC 2.4.1.287). Catalysed by rhamnopyranosyl-N-acetylglucosaminyl-diphospho-decaprenol beta-1,3/1,4-galactofuranosyltransferase: P5P27_00055.
5) Glycolipid 4 <=> Glycolipid 5. UDP-alpha-D-galactofuranose + Glycolipid 4 <=> UDP + Glycolipid 5 (R12080, EC 2.4.1.288). Catalysed by galactofuranosylgalactofuranosylrhamnosyl-N-acetylglucosaminyl-diphospho-decaprenol beta-1,5/1,6-galactofuranosyltransferase: P5P27_13355, P5P27_20025.

GABA (gamma-Aminobutyrate) shunt (module M00027, complete in this genome):
1) L-Glutamate <=> 4-Aminobutanoate. L-Glutamate <=> 4-Aminobutanoate + CO2 (R00261, EC 4.1.1.15). Catalysed by glutamate decarboxylase: P5P27_17225.
2) 4-Aminobutanoate <=> Succinate semialdehyde. 4-Aminobutanoate + 2-Oxoglutarate <=> Succinate semialdehyde + L-Glutamate (R01648, EC 2.6.1.19). Catalysed by 4-aminobutyrate aminotransferase: P5P27_16760.
3) Succinate semialdehyde <=> Succinate. Succinate semialdehyde + NAD+ + H2O <=> Succinate + NADH + H+ (R00713, EC 1.2.1.16). Catalysed by succinate-semialdehyde dehydrogenase / glutarate-semialdehyde dehydrogenase: P5P27_13925, P5P27_15595, P5P27_16750, P5P27_19775. Alternatively: Succinate semialdehyde + NADP+ + H2O <=> Succinate + NADPH + H+ (R00714, EC 1.2.1.16, 1.2.1.79). Catalysed by succinate-semialdehyde dehydrogenase / glutarate-semialdehyde dehydrogenase: P5P27_13925, P5P27_15595, P5P27_16750, P5P27_19775.

Methionine degradation (module M00035, complete in this genome):
1) L-Methionine <=> S-Adenosyl-L-methionine. Orthophosphate + Diphosphate + S-Adenosyl-L-methionine <=> ATP + L-Methionine + H2O (R00177, EC 2.5.1.6). Catalysed by S-adenosylmethionine synthetase: metK (P5P27_08900).
2) S-Adenosyl-L-methionine <=> S-Adenosyl-L-homocysteine. S-Adenosyl-L-methionine + DNA cytosine <=> S-Adenosyl-L-homocysteine + 5-Methylcytosine in DNA (R04858, EC 2.1.1.37). Catalysed by DNA (cytosine-5)-methyltransferase 1: P5P27_03780, P5P27_11960, P5P27_12250.
3) S-Adenosyl-L-homocysteine <=> L-Homocysteine. S-Adenosyl-L-homocysteine + H2O <=> Adenosine + L-Homocysteine (R00192, EC 3.13.2.1). Catalysed by adenosylhomocysteinase: ahcY (P5P27_14780).
4) L-Serine + L-Homocysteine <=> L-Cystathionine. L-Serine + L-Homocysteine <=> L-Cystathionine + H2O (R01290, EC 4.2.1.22). Catalysed by cystathionine beta-synthase: P5P27_04150.

Adenine ribonucleotide biosynthesis, IMP => ADP,ATP (module M00049, complete in this genome):
1) IMP <=> N6-(1,2-Dicarboxyethyl)-AMP. GTP + IMP + L-Aspartate <=> GDP + Orthophosphate + N6-(1,2-Dicarboxyethyl)-AMP (R01135, EC 6.3.4.4). Catalysed by adenylosuccinate synthase: P5P27_16580.
2) N6-(1,2-Dicarboxyethyl)-AMP <=> AMP. N6-(1,2-Dicarboxyethyl)-AMP <=> Fumarate + AMP (R01083, EC 4.3.2.2). Catalysed by adenylosuccinate lyase: purB.
3) AMP <=> ADP. ATP + AMP <=> 2 ADP (R00127, EC 2.7.4.3). Catalysed by adenylate kinase: P5P27_14905.
4) ADP <=> ATP. ATP + NDP <=> ADP + Nucleoside triphosphate (R00331, EC 2.7.4.6). Catalysed by nucleoside-diphosphate kinase: ndk.

Histidine degradation, histidine => N-formiminoglutamate => glutamate (module M00045, complete in this genome):
1) L-Histidine <=> Urocanate. L-Histidine <=> Urocanate + Ammonia (R01168, EC 4.3.1.3). Catalysed by histidine ammonia-lyase: hutH (P5P27_00805).
2) Urocanate <=> 4-Imidazolone-5-propanoate. 4-Imidazolone-5-propanoate <=> Urocanate + H2O (R02914, EC 4.2.1.49). Catalysed by urocanate hydratase: P5P27_00820.
3) 4-Imidazolone-5-propanoate <=> N-Formimino-L-glutamate. 4-Imidazolone-5-propanoate + H2O <=> N-Formimino-L-glutamate (R02288, EC 3.5.2.7). Catalysed by imidazolonepropionase: hutI (P5P27_00815).
4) N-Formimino-L-glutamate <=> N-Formyl-L-glutamate. Reaction R02286. No gene is listed for this step.
5) N-Formyl-L-glutamate <=> L-Glutamate. Reaction R00525. No gene is listed for this step.
* Alternative to steps 4-5: N-Formimino-L-glutamate <=> L-Glutamate. N-Formimino-L-glutamate + H2O <=> L-Glutamate + Formamide (R02285, EC 3.5.3.8). Catalysed by formiminoglutamase: hutG (P5P27_00810).

UDP-Glc biosynthesis, Glc => UDP-Glc (module M00549, complete in this genome):
1) alpha-D-Glucose <=> alpha-D-Glucose 6-phosphate. Reaction R01786 (P5P27_11390), as in step 1 of module M00001. Alternatively: Reaction R02189 (P5P27_08325), as in step 1 of module M00001.
2) alpha-D-Glucose 6-phosphate <=> D-Glucose 1-phosphate. D-Glucose 1-phosphate <=> alpha-D-Glucose 6-phosphate (R00959, EC 5.4.2.2). Catalysed by phosphoglucomutase: pgm (P5P27_14280).
3) D-Glucose 1-phosphate <=> UDP-glucose. UTP + D-Glucose 1-phosphate <=> Diphosphate + UDP-glucose (R00289, EC 2.7.7.9). Catalysed by UTP--glucose-1-phosphate uridylyltransferase: P5P27_03255.

Glycine cleavage system (module M00621, complete in this genome):
1) Glycine + Lipoylprotein <=> [Protein]-S8-aminomethyldihydrolipoyllysine + CO2 (R03425, EC 1.4.4.2). Catalysed by glycine cleavage system P protein (glycine dehydrogenase): gcvP (P5P27_10230).
2) [Protein]-S8-aminomethyldihydrolipoyllysine + Tetrahydrofolate <=> Dihydrolipoylprotein + 5,10-Methylenetetrahydrofolate + Ammonia (R04125, EC 2.1.2.10). Catalysed by glycine cleavage system T protein (aminomethyltransferase): gcvT (P5P27_11550).
3) Dihydrolipoylprotein <=> Lipoylprotein. Dihydrolipoylprotein + NAD+ <=> Lipoylprotein + NADH + H+ (R03815, EC 1.8.1.4). Catalysed by dihydrolipoyl dehydrogenase: lpdA.
4) From the substrate of step 2: Glycine + Tetrahydrofolate <=> Ammonia + 5,10-Methylenetetrahydrofolate. Glycine + Tetrahydrofolate + NAD+ <=> 5,10-Methylenetetrahydrofolate + Ammonia + CO2 + NADH + H+ (R01221, EC 1.4.1.27). Catalysed by glycine cleavage system P protein (glycine dehydrogenase): gcvP; dihydrolipoyl dehydrogenase: lpdA; glycine cleavage system T protein (aminomethyltransferase): gcvT; glycine cleavage system H protein: gcvH (P5P27_10255).

Leucine biosynthesis, 2-oxoisovalerate => 2-oxoisocaproate (module M00432, complete in this genome):
1) 3-Methyl-2-oxobutanoic acid + Acetyl-CoA <=> alpha-Isopropylmalate. alpha-Isopropylmalate + CoA <=> Acetyl-CoA + 3-Methyl-2-oxobutanoic acid + H2O (R01213, EC 2.3.3.13). Catalysed by 2-isopropylmalate synthase: P5P27_10325, leuA (P5P27_17930).
2) alpha-Isopropylmalate => (2R,3S)-3-Isopropylmalate. alpha-Isopropylmalate <=> 2-Isopropylmaleate + H2O (R03968, EC 4.2.1.33). Catalysed by 3-isopropylmalate/(R)-2-methylmalate dehydratase large subunit: leuC (P5P27_13305); 3-isopropylmalate/(R)-2-methylmalate dehydratase small subunit: leuD (P5P27_13300). Then: (2R,3S)-3-Isopropylmalate <=> 2-Isopropylmaleate + H2O (R04001, EC 4.2.1.33). Catalysed by 3-isopropylmalate/(R)-2-methylmalate dehydratase large subunit: leuC; 3-isopropylmalate/(R)-2-methylmalate dehydratase small subunit: leuD.
3) (2R,3S)-3-Isopropylmalate <=> 4-Methyl-2-oxopentanoate. (2R,3S)-3-Isopropylmalate + NAD+ <=> (2S)-2-Isopropyl-3-oxosuccinate + NADH + H+ (R04426, EC 1.1.1.85). Catalysed by 3-isopropylmalate dehydrogenase: P5P27_10920, P5P27_13380. Then: 4-Methyl-2-oxopentanoate + CO2 <=> (2S)-2-Isopropyl-3-oxosuccinate (R01652). Non-enzymatic.

dTDP-L-Rha biosynthesis, Glc-1P => dTDP-L-Rha (module M00793, complete in this genome):
1) D-Glucose 1-phosphate <=> dTDP-glucose. dTTP + D-Glucose 1-phosphate <=> Diphosphate + dTDP-glucose (R02328, EC 2.7.7.24). Catalysed by glucose-1-phosphate thymidylyltransferase: rfbA (P5P27_17265).
2) dTDP-glucose <=> dTDP-4-oxo-6-deoxy-D-glucose. dTDP-glucose <=> dTDP-4-oxo-6-deoxy-D-glucose + H2O (R06513, EC 4.2.1.46). Catalysed by dTDP-glucose 4,6-dehydratase: rfbB (P5P27_17270).
3) dTDP-4-oxo-6-deoxy-D-glucose <=> dTDP-4-dehydro-beta-L-rhamnose (R06514, EC 5.1.3.13). Catalysed by dTDP-4-dehydrorhamnose 3,5-epimerase: P5P27_17260.
4) dTDP-4-dehydro-beta-L-rhamnose <=> dTDP-L-rhamnose. dTDP-L-rhamnose + NADP+ <=> dTDP-4-dehydro-beta-L-rhamnose + NADPH + H+ (R02777, EC 1.1.1.133). Catalysed by dTDP-4-dehydrorhamnose reductase: rfbD (P5P27_05605).

Glycogen biosynthesis, glucose-1P => glycogen/starch (module M00854, complete in this genome):
1) D-Glucose 1-phosphate <=> UDP-glucose. Reaction R00289 (P5P27_03255), as in step 3 of module M00549.
2) UDP-glucose <=> Amylose. UDP-glucose + Amylose <=> UDP + Amylose (R00292, EC 2.4.1.11). Catalysed by glycogen synthase: P5P27_13570.
3) From the substrate of step 1: D-Glucose 1-phosphate <=> ADP-glucose. ATP + D-Glucose 1-phosphate <=> Diphosphate + ADP-glucose (R00948, EC 2.7.7.27). Catalysed by glucose-1-phosphate adenylyltransferase: glgC (P5P27_13760).
4) ADP-glucose <=> Amylose. Reaction R02421. No gene is listed for this step.
5) Amylose <=> Starch (R02110, EC 2.4.1.18). Catalysed by 1,4-alpha-glucan branching enzyme: glgB (P5P27_06000); 1,4-alpha-glucan branching enzyme: P5P27_13565.

Lipoic acid biosynthesis, plants and bacteria, octanoyl-ACP => dihydrolipoyl-E2/H (module M00881, complete in this genome):
1) Octanoyl-[acp] <=> [Lipoyl-carrier protein E2]-N6-octanoyl-L-lysine. Octanoyl-[acp] + Lipoyl-carrier protein E2 <=> [Lipoyl-carrier protein E2]-N6-octanoyl-L-lysine + Acyl-carrier protein (R12427, EC 2.3.1.181). Catalysed by lipoyl(octanoyl) transferase: lipB (P5P27_11570).
2) [Lipoyl-carrier protein E2]-N6-octanoyl-L-lysine <=> Enzyme N6-(dihydrolipoyl)lysine. [Lipoyl-carrier protein E2]-N6-octanoyl-L-lysine + [Fe-S] cluster scaffold protein carrying a [4Fe-4S]2+ cluster + 2 S-Adenosyl-L-methionine + 2 Reduced [2Fe-2S] ferredoxin + 8 H+ <=> Enzyme N6-(dihydrolipoyl)lysine + [Fe-S] cluster scaffold protein + 2 Hydrogen sulfide + 4 Fe2+ + 2 L-Methionine + 2 5'-Deoxyadenosine + 2 Oxidized [2Fe-2S] ferredoxin (R12423, EC 2.8.1.8). Catalysed by lipoyl synthase: lipA (P5P27_11575).
3) From the substrate of step 1: Octanoyl-[acp] <=> [Glycine cleavage system H]-N6-octanoyl-L-lysine. Octanoyl-[acp] + Glycine cleavage system H <=> [Glycine cleavage system H]-N6-octanoyl-L-lysine + Acyl-carrier protein (R12428, EC 2.3.1.181). Catalysed by lipoyl(octanoyl) transferase: lipB.
4) [Glycine cleavage system H]-N6-octanoyl-L-lysine <=> Dihydrolipoylprotein. [Glycine cleavage system H]-N6-octanoyl-L-lysine + [Fe-S] cluster scaffold protein carrying a [4Fe-4S]2+ cluster + 2 S-Adenosyl-L-methionine + 2 Reduced [2Fe-2S] ferredoxin + 8 H+ <=> Dihydrolipoylprotein + [Fe-S] cluster scaffold protein + 2 Hydrogen sulfide + 4 Fe2+ + 2 L-Methionine + 2 5'-Deoxyadenosine + 2 Oxidized [2Fe-2S] ferredoxin (R12424, EC 2.8.1.8). Catalysed by lipoyl synthase: lipA.

Serine biosynthesis, glycerate-3P => serine (module M00020, complete in this genome):
1) 3-Phospho-D-glycerate <=> 3-Phosphonooxypyruvate. 3-Phospho-D-glycerate + NAD+ <=> 3-Phosphonooxypyruvate + NADH + H+ (R01513, EC 1.1.1.95). Catalysed by D-3-phosphoglycerate dehydrogenase / 2-oxoglutarate reductase: serA (P5P27_13385).
2) 3-Phosphonooxypyruvate <=> O-Phospho-L-serine. O-Phospho-L-serine + 2-Oxoglutarate <=> 3-Phosphonooxypyruvate + L-Glutamate (R04173, EC 2.6.1.52). Catalysed by phosphoserine aminotransferase: serC (P5P27_02790).
3) O-Phospho-L-serine <=> L-Serine. O-Phospho-L-serine + H2O <=> L-Serine + Orthophosphate (R00582, EC 3.1.3.3). Catalysed by phosphoserine phosphatase: serB (P5P27_13655).

Proline biosynthesis, glutamate => proline (module M00015, complete in this genome):
1) L-Glutamate <=> L-Glutamyl 5-phosphate. ATP + L-Glutamate <=> ADP + L-Glutamyl 5-phosphate (R00239, EC 2.7.2.11). Catalysed by glutamate 5-kinase: proB (P5P27_07390).
2) L-Glutamyl 5-phosphate <=> L-Glutamate 5-semialdehyde. L-Glutamate 5-semialdehyde + Orthophosphate + NADP+ <=> L-Glutamyl 5-phosphate + NADPH + H+ (R03313, EC 1.2.1.41). Catalysed by glutamate-5-semialdehyde dehydrogenase: P5P27_13200.
3) L-Glutamate 5-semialdehyde <=> (S)-1-Pyrroline-5-carboxylate. L-Glutamate 5-semialdehyde <=> (S)-1-Pyrroline-5-carboxylate + H2O (R03314). Non-enzymatic.
4) (S)-1-Pyrroline-5-carboxylate <=> L-Proline. L-Proline + NADP+ <=> (S)-1-Pyrroline-5-carboxylate + NADPH + H+ (R01251, EC 1.5.1.2). Catalysed by pyrroline-5-carboxylate reductase: proC (P5P27_01550).

Acylglycerol degradation (module M00098, complete in this genome):
1) Triacylglycerol <=> 1,2-Diacyl-sn-glycerol. Triacylglycerol + H2O <=> 1,2-Diacyl-sn-glycerol + Fatty acid (R02250, EC 3.1.1.3). Catalysed by triacylglycerol lipase: P5P27_06920, P5P27_11675, P5P27_17750.
2) 1,2-Diacyl-sn-glycerol <=> 1-Acylglycerol. 1,2-Diacyl-sn-glycerol + H2O <=> 1-Acylglycerol + Fatty acid (R02687, EC 3.1.1.3). Catalysed by triacylglycerol lipase: P5P27_06920, P5P27_11675, P5P27_17750.
3) 1-Acylglycerol <=> Glycerol. 1-Acylglycerol + H2O <=> Glycerol + Fatty acid (R01351, EC 3.1.1.23). Catalysed by acylglycerol lipase: P5P27_03950.

Propanoyl-CoA metabolism, propanoyl-CoA => succinyl-CoA (module M00741, complete in this genome):
1) Propanoyl-CoA <=> (S)-Methylmalonyl-CoA. ATP + Propanoyl-CoA + HCO3- <=> ADP + Orthophosphate + (S)-Methylmalonyl-CoA (R01859, EC 6.4.1.3). Catalysed by acetyl-CoA/propionyl-CoA/long-chain acyl-CoA carboxylase, biotin carboxylase, biotin carboxyl carrier protein: P5P27_05465; acetyl-CoA/propionyl-CoA carboxylase carboxyl transferase subunit: P5P27_12415; propionyl-CoA/long-chain acyl-CoA carboxylase carboxyl transferase subunit: P5P27_05500; acyl-CoA carboxylase epsilon subunit: P5P27_05495.
2) (S)-Methylmalonyl-CoA <=> (R)-Methylmalonyl-CoA. (R)-Methylmalonyl-CoA <=> (S)-Methylmalonyl-CoA (R02765, EC 5.1.99.1). Catalysed by methylmalonyl-CoA/ethylmalonyl-CoA epimerase: mce (P5P27_05980).
3) (R)-Methylmalonyl-CoA <=> Succinyl-CoA (R00833, EC 5.4.99.2). Catalysed by methylmalonyl-CoA mutase: P5P27_09265, scpA (P5P27_09270).

Dissimilatory nitrate reduction, nitrate => ammonia (module M00530, complete in this genome):
1) Nitrate <=> Nitrite. Nitrite + Acceptor + H2O <=> Nitrate + Reduced acceptor (R00798, EC 1.7.99.-). Catalysed by nitrate reductase / nitrite oxidoreductase, alpha subunit: P5P27_14945; nitrate reductase / nitrite oxidoreductase, beta subunit: narH (P5P27_14950); nitrate reductase gamma subunit: narI (P5P27_14960). Alternatively: Nitrate + Hydroquinone <=> Nitrite + Quinone + H2O (R09497, EC 1.7.5.1). Catalysed by nitrate reductase / nitrite oxidoreductase, alpha subunit: P5P27_14945; nitrate reductase / nitrite oxidoreductase, beta subunit: narH; nitrate reductase gamma subunit: narI.
2) Nitrite <=> Ammonia. Ammonia + 3 NAD+ + 2 H2O <=> Nitrite + 3 NADH + 3 H+ (R00787, EC 1.7.1.15). Catalysed by nitrite reductase (NADH) large subunit: nirB (P5P27_07125); nitrite reductase (NADH) small subunit: nirD (P5P27_07120).

Phosphatidylethanolamine (PE) biosynthesis, PA => PS => PE (module M00093, complete in this genome):
1) Phosphatidate <=> CDP-diacylglycerol. CTP + Phosphatidate <=> Diphosphate + CDP-diacylglycerol (R01799, EC 2.7.7.41). Catalysed by phosphatidate cytidylyltransferase: P5P27_07640.
2) CDP-diacylglycerol <=> Phosphatidylserine. CDP-diacylglycerol + L-Serine <=> CMP + Phosphatidylserine (R01800, EC 2.7.8.8). Catalysed by CDP-diacylglycerol---serine O-phosphatidyltransferase: P5P27_00895.
3) Phosphatidylserine <=> Phosphatidylethanolamine. Phosphatidylserine <=> Phosphatidylethanolamine + CO2 (R02055, EC 4.1.1.65). Catalysed by phosphatidylserine decarboxylase: P5P27_00900.

Arginine biosynthesis, ornithine => arginine (module M00844, complete in this genome):
1) Carbamoyl phosphate + L-Ornithine <=> L-Citrulline. Carbamoyl phosphate + L-Ornithine <=> Orthophosphate + L-Citrulline (R01398, EC 2.1.3.3). Catalysed by ornithine carbamoyltransferase: argF (P5P27_10615).
2) L-Citrulline + L-Aspartate <=> N-(L-Arginino)succinate. ATP + L-Citrulline + L-Aspartate <=> AMP + Diphosphate + N-(L-Arginino)succinate (R01954, EC 6.3.4.5). Catalysed by argininosuccinate synthase: argG (P5P27_18920).
3) N-(L-Arginino)succinate <=> L-Arginine + Fumarate. N-(L-Arginino)succinate <=> Fumarate + L-Arginine (R01086, EC 4.3.2.1). Catalysed by argininosuccinate lyase: argH (P5P27_10605).

GDP-Man biosynthesis, Fru-6P => GDP-Man (module M01000, complete in this genome):
1) D-Fructose 6-phosphate <=> D-Mannose 6-phosphate. D-Mannose 6-phosphate <=> D-Fructose 6-phosphate (R00772, EC 5.3.1.8). Catalysed by mannose-6-phosphate isomerase: manA (P5P27_13720).
2) D-Mannose 6-phosphate <=> D-Mannose 1-phosphate (R01818, EC 5.4.2.8). Catalysed by phosphomannomutase: P5P27_05265.
3) D-Mannose 1-phosphate <=> GDP-mannose. GTP + D-Mannose 1-phosphate <=> Diphosphate + GDP-mannose (R00885, EC 2.7.7.13). Catalysed by mannose-1-phosphate guanylyltransferase: P5P27_05615.

Cysteine biosynthesis, serine => cysteine (module M00021, complete in this genome):
1) L-Serine <=> O-Acetyl-L-serine. L-Serine + Acetyl-CoA <=> O-Acetyl-L-serine + CoA (R00586, EC 2.3.1.30). Catalysed by serine O-acetyltransferase: cysE (P5P27_04920).
2) O-Acetyl-L-serine + Hydrogen sulfide <=> L-Cysteine. O-Acetyl-L-serine + Hydrogen sulfide <=> L-Cysteine + Acetate (R00897, EC 2.5.1.47). Catalysed by cysteine synthase: P5P27_01675, cysK (P5P27_04925).

UDP-Gal biosynthesis, Gal => UDP-Gal (module M00554, complete in this genome):
1) alpha-D-Galactose <=> alpha-D-Galactose 1-phosphate. ATP + alpha-D-Galactose <=> ADP + alpha-D-Galactose 1-phosphate (R01092, EC 2.7.1.6). Catalysed by galactokinase: galK (P5P27_19540).
2) alpha-D-Galactose 1-phosphate <=> UDP-alpha-D-galactose. UDP-glucose + alpha-D-Galactose 1-phosphate <=> D-Glucose 1-phosphate + UDP-alpha-D-galactose (R00955, EC 2.7.7.12). Catalysed by UDPglucose--hexose-1-phosphate uridylyltransferase: galT (P5P27_19545).

Phosphate acetyltransferase-acetate kinase pathway, acetyl-CoA => acetate (module M00579, complete in this genome):
1) Acetyl-CoA <=> Acetyl phosphate. Acetyl-CoA + Orthophosphate <=> CoA + Acetyl phosphate (R00230, EC 2.3.1.8). Catalysed by phosphate acetyltransferase: pta (P5P27_00650).
2) Acetyl phosphate <=> Acetate. ATP + Acetate <=> ADP + Acetyl phosphate (R00315, EC 2.7.2.1). Catalysed by acetate kinase: P5P27_00655.

Proline degradation, proline => glutamate (module M00970, complete in this genome):
1) L-Proline <=> (S)-1-Pyrroline-5-carboxylate. L-Proline + Quinone <=> (S)-1-Pyrroline-5-carboxylate + Hydroquinone (R01253, EC 1.5.5.2). Catalysed by RHH-type transcriptional regulator, proline utilization regulon repressor / proline dehydrogenase / delta 1-pyrroline-5-carboxylate dehydrogenase: P5P27_05395.
2) (S)-1-Pyrroline-5-carboxylate <=> L-Glutamate 5-semialdehyde. L-Glutamate 5-semialdehyde <=> (S)-1-Pyrroline-5-carboxylate + H2O (R03314). Non-enzymatic.
3) L-Glutamate 5-semialdehyde <=> L-Glutamate. L-Glutamate 5-semialdehyde + NADP+ + H2O <=> L-Glutamate + NADPH + H+ (R13148, EC 1.2.1.88). Catalysed by RHH-type transcriptional regulator, proline utilization regulon repressor / proline dehydrogenase / delta 1-pyrroline-5-carboxylate dehydrogenase: P5P27_05395.

UDP-Galf biosynthesis, UDP-Glc => UDP-Galf (module M01004, complete in this genome):
1) UDP-glucose <=> UDP-alpha-D-galactose (R00291, EC 5.1.3.2). Catalysed by UDP-glucose 4-epimerase: P5P27_01565, galE (P5P27_17275).
2) UDP-alpha-D-galactose <=> UDP-alpha-D-galactofuranose (R00505, EC 5.4.99.9). Catalysed by UDP-galactopyranose mutase: glf (P5P27_20020).

Meromycolic acid biosynthesis, initiation and elongation FAS II (KasA and KasB) (module M00886, partly present):
1) Acetyl-CoA <=> Malonyl-CoA. Reaction R00742 (P5P27_05465, P5P27_12415), as in step 1 of module M00885.
2) Malonyl-CoA + Acyl-carrier protein <=> Malonyl-[acyl-carrier protein]. Reaction R01626 (P5P27_12400, P5P27_06160), as in step 2 of module M00885.
3) Long-chain acyl-CoA + Malonyl-[acyl-carrier protein] => Long-chain 3-oxoacyl-[acyl-carrier protein]. Reaction R13257 (P5P27_03525, P5P27_03565), as in step 3 of module M00885.
4) From the product of step 2: Long-chain acyl-[acyl-carrier protein] + Malonyl-[acyl-carrier protein] => Long-chain 3-oxoacyl-[acyl-carrier protein]. Reaction R13258 (P5P27_12410), as in step 4 of module M00885.
5) Long-chain 3-oxoacyl-[acyl-carrier protein] => Long-chain (3R)-3-hydroxyacyl-[acyl-carrier protein]. Reaction R13259 (fabG1), as in step 5 of module M00885.
6) Long-chain (3R)-3-hydroxyacyl-[acyl-carrier protein] => Long-chain trans-2-enoyl-[acyl-carrier protein]. Reaction R13260 (P5P27_01850), as in step 6 of module M00885.
7) Long-chain trans-2-enoyl-[acyl-carrier protein] => Long-chain acyl-[acyl-carrier protein]. Reaction R13261 (inhA), as in step 7 of module M00885.
8) From the product of step 2: Very-long-chain acyl-[acyl-carrier protein] + Malonyl-[acyl-carrier protein] => Very-long-chain 3-oxoacyl-[acyl-carrier protein]. Reaction R13262 (P5P27_12410), as in step 8 of module M00885.
9) Very-long-chain 3-oxoacyl-[acyl-carrier protein] => Very-long-chain (3R)-3-hydroxyacyl-[acyl-carrier protein]. Reaction R13263 (fabG1), as in step 9 of module M00885.
10) Very-long-chain (3R)-3-hydroxyacyl-[acyl-carrier protein] => Very-long-chain trans-2-enoyl-[acyl-carrier protein]. Reaction R13264 (P5P27_01850), as in step 10 of module M00885.
11) Very-long-chain trans-2-enoyl-[acyl-carrier protein] => Very-long-chain acyl-[acyl-carrier protein]. Reaction R13265 (inhA), as in step 11 of module M00885.
12) From the product of step 2: Ultra-long-chain mono-unsaturated acyl-[acyl-carrier protein] + Malonyl-[acyl-carrier protein] <=> Ultra-long-chain mono-unsaturated 3-oxo-fatty acyl-[acyl-carrier protein]. Reaction R13266 (P5P27_12410), as in step 12 of module M00885.
13) Ultra-long-chain mono-unsaturated 3-oxo-fatty acyl-[acyl-carrier protein] <=> Ultra-long-chain mono-unsaturated (3R)-3-hydroxyacyl-[acyl-carrier protein]. Reaction R13267 (fabG1), as in step 13 of module M00885.
14) Ultra-long-chain mono-unsaturated (3R)-3-hydroxyacyl-[acyl-carrier protein] <=> Ultra-long-chain mono-unsaturated trans-2-enoyl-[acyl-carrier protein]. Reaction R13268 (P5P27_01850), as in step 14 of module M00885.
